One subsystem of Path2Models BMID000000142086, a genome-scale metabolic model of Micavibrio aeruginosavorus EPB: 6 reactions and 8 genes.
The model assigns no subsystems; reactions are grouped by the KEGG pathway of their KEGG reaction, so a group may be only a fragment of its pathway. Arrows are two-way because the pipeline did not curate directions.

1. L-ornithine carboxy-lyase (putrescine-forming), EC 4.1.1.17
   H(+) + L-ornithinium(1+) ⇌ putrescine + CO(2)  (intracellular)
   Genes: A11S_1932

2. Isocitrate:NADP+ oxidoreductase (decarboxylating), EC 1.1.1.42
   CO(2) + 2-oxoglutarate + NADPH ⇌ NADP(+) + isocitrate(3-)  (intracellular)
   Genes: A11S_1739 or A11S_335

3. R04951, EC 3.4.11.1, 3.4.11.2, 3.4.11.23, 3.4.13.-
   H2O + R-S-Cysteinylglycine ⇌ S-alkyl-L-cysteine + glycine  (intracellular)
   Genes: A11S_1164 or A11S_187

4. L-cysteinylglycine dipeptidase, EC 3.4.11.1, 3.4.11.2, 3.4.11.23, 3.4.13.-, 3.4.13.18, 3.4.13.3
   H2O + L-cysteinylglycine ⇌ glycine + L-cysteine zwitterion  (intracellular)
   Genes: A11S_1164 or A11S_187

5. RX:glutathione R-transferase, EC 2.5.1.18
   hexyl group + R-S-Glutathione ⇌ glutathione + RX  (intracellular)
   Genes: A11S_2178 or A11S_220

6. glutathione:hydrogen-peroxide oxidoreductase, EC 1.11.1.9
   hydrogen peroxide + 2 glutathione ⇌ glutathione disulfide(2-) + 2 H2O  (intracellular)
   Genes: A11S_1902

Subsystem: Glutathione metabolism